One subsystem of KBase model GCF_000175215.2, a genome-scale metabolic model of Asticcacaulis excentricus CB 48: 7 reactions and 10 genes.
The model file names no subsystems; reactions are grouped by the subsystem or pathway that their identifiers have in BiGG, VMH, KEGG or MetaCyc, so a group may be only a fragment of its pathway.

1. dTTP:alpha-D-glucose-1-phosphate thymidylyltransferase, EC 2.7.7.24
   Glucose-1-phosphate + TTP <=> PPi + dTDPglucose  (cytosol)
   Genes: ASTEX_RS11160

2. dTDPglucose 4,6-hydro-lyase, EC 4.2.1.46
   dTDPglucose => H2O + dTDP-4-oxo-6-deoxy-D-glucose  (cytosol)
   Genes: ASTEX_RS11170 and ASTEX_RS10960

3. dTDP-4-dehydro-6-deoxy-D-glucose 3,5-epimerase, EC 5.1.3.13
   dTDP-4-oxo-6-deoxy-D-glucose <=> dTDP-4-oxo-L-rhamnose  (cytosol)
   Genes: ASTEX_RS11175

4. dTDP-6-deoxy-L-mannose:NADP+ 4-oxidoreductase, EC 1.1.1.133
   NADP + dTDP-rhamnose <=> NADPH + H+ + dTDP-4-oxo-L-rhamnose  (cytosol)
   Genes: ASTEX_RS11165

5. 1D-myo-Inositol 3-phosphate phosphohydrolase, EC 3.1.3.25
   H2O + Inositol 3-phosphate => Phosphate + L-Inositol  (cytosol)
   Genes: ASTEX_RS17480 and ASTEX_RS08530

6. myo-Inositol:NAD+ 2-oxidoreductase, EC 1.1.1.18
   NAD + L-Inositol <=> NADH + H+ + 2-Inosose  (cytosol)
   Genes: ASTEX_RS17765

7. ATP:D-glucose 6-phosphotransferase, EC 2.7.1.1, 2.7.1.2
   ATP + D-Glucose <=> ADP + H+ + D-glucose-6-phosphate  (cytosol)
   Genes: ASTEX_RS11660 and ASTEX_RS09685

Subsystem: Streptomycin biosynthesis